Cyanoamino acid metabolism in Legionella clemsonensis
Subsystem of 1867846.3 (emmamglass/ProbioticsAndWomensHealth), a genome-scale metabolic model of Legionella clemsonensis. It holds 3 reactions and 3 genes.
The model file names no subsystems; reactions are grouped by the subsystem or pathway that their identifiers have in BiGG, VMH, KEGG or MetaCyc, so a group may be only a fragment of its pathway.
Gene identifiers with a prefix, such as amd:AMED_0106, appear to be sequence matches in KEGG and can belong to other species.

1. (5-Glutamyl)-peptide:amino-acid 5-glutamyltransferase, EC 2.3.2.2
   L-3-Cyanoalanine + L-Glutamate ⇌ gamma-Glutamyl-beta-cyanoalanine + H2O  (cytosol)
   Genes: amd:AMED_0106 or lcd:clem_01785

2. alpha-Aminopropiononitrile aminohydrolase, EC 3.5.5.1
   alpha-Aminopropiononitrile + 2 H2O + H+ ⇌ D-Alanine + NH3  (cytosol)
   Genes: dar:Daro_3329

3. gamma-Amino-gamma-cyanobutanoate aminohydrolase, EC 3.5.5.1
   4-Amino-4-cyanobutanoic acid + 2 H2O ⇌ NH3 + D-Glutamate  (cytosol)
   Genes: dar:Daro_3329